Metabolic pathways - Paraburkholderia sprentiae (part 4 of 11)
KEGG pathway pspw01100
Organism: Paraburkholderia sprentiae (Prokaryotes > Bacteria > Betaproteobacteria > Paraburkholderia)
Projected from a reference pathway through KEGG orthologs, so not all of it need apply to this organism.

[Adenine ribonucleotide biosynthesis, IMP => ADP,ATP (module M00049, complete in this genome)]
Step 2: N6-(1,2-Dicarboxyethyl)-AMP <=> AMP. N6-(1,2-Dicarboxyethyl)-AMP <=> Fumarate + AMP (R01083, EC 4.3.2.2). Catalysed by adenylosuccinate lyase: purB.
Step 3: AMP <=> ADP. ATP + AMP <=> 2 ADP (R00127, EC 2.7.4.3). Catalysed by adenylate kinase: adk (BJG93_16325).
Step 4: ADP <=> ATP. ATP + NDP <=> ADP + Nucleoside triphosphate (R00331, EC 2.7.4.6). Catalysed by nucleoside-diphosphate kinase: ndk.

[CMP-KDO biosynthesis, ribulose-5P => CMP-KDO (module M00063, complete in this genome)]
Step 1: D-Ribulose 5-phosphate <=> D-Arabinose 5-phosphate. D-Arabinose 5-phosphate <=> D-Ribulose 5-phosphate (R01530, EC 5.3.1.13). Catalysed by arabinose-5-phosphate isomerase: BJG93_10980.
Step 2: D-Arabinose 5-phosphate <=> 3-Deoxy-D-manno-octulosonate 8-phosphate. 3-Deoxy-D-manno-octulosonate 8-phosphate + Orthophosphate <=> Phosphoenolpyruvate + D-Arabinose 5-phosphate + H2O (R03254, EC 2.5.1.55). Catalysed by 2-dehydro-3-deoxyphosphooctonate aldolase (KDO 8-P synthase): kdsA (BJG93_03030).
Step 3: 3-Deoxy-D-manno-octulosonate 8-phosphate <=> 3-Deoxy-D-manno-octulosonate. 3-Deoxy-D-manno-octulosonate 8-phosphate + H2O <=> 3-Deoxy-D-manno-octulosonate + Orthophosphate (R03350, EC 3.1.3.45). Catalysed by 3-deoxy-D-manno-octulosonate 8-phosphate phosphatase (KDO 8-P phosphatase): BJG93_10985.
Step 4: 3-Deoxy-D-manno-octulosonate <=> CMP-3-deoxy-D-manno-octulosonate. CTP + 3-Deoxy-D-manno-octulosonate <=> Diphosphate + CMP-3-deoxy-D-manno-octulosonate (R03351, EC 2.7.7.38). Catalysed by 3-deoxy-manno-octulosonate cytidylyltransferase (CMP-KDO synthetase): kdsB (BJG93_16330).

[Entner-Doudoroff pathway, glucose-6P => glyceraldehyde-3P + pyruvate (module M00008, complete in this genome)]
Step 1: beta-D-Glucose 6-phosphate <=> D-Glucono-1,5-lactone 6-phosphate. Reaction R02736 (zwf), as in step 1 of module M00004.
Step 2: D-Glucono-1,5-lactone 6-phosphate <=> 6-Phospho-D-gluconate. Reaction R02035 (pgl, BJG93_08370, BJG93_19235, BJG93_20040), as in step 2 of module M00004.
Step 3: 6-Phospho-D-gluconate <=> 2-Dehydro-3-deoxy-6-phospho-D-gluconate. 6-Phospho-D-gluconate <=> 2-Dehydro-3-deoxy-6-phospho-D-gluconate + H2O (R02036, EC 4.2.1.12). Catalysed by phosphogluconate dehydratase: edd (BJG93_15460).
Step 4: 2-Dehydro-3-deoxy-6-phospho-D-gluconate <=> D-Glyceraldehyde 3-phosphate + Pyruvate (R05605, EC 4.1.2.14). Catalysed by 2-dehydro-3-deoxyphosphogluconate aldolase / (4S)-4-hydroxy-2-oxoglutarate aldolase: eda (BJG93_15465).

[Assimilatory sulfate reduction, sulfate => H2S (module M00176, complete in this genome)]
Step 1: Sulfate <=> Adenylyl sulfate. ATP + Sulfate <=> Diphosphate + Adenylyl sulfate (R00529, EC 2.7.7.4). Catalysed by bifunctional enzyme CysN/CysC: cysN (BJG93_29510); sulfate adenylyltransferase subunit 1: BJG93_09250; sulfate adenylyltransferase subunit 2: cysD (BJG93_09255), cysD (BJG93_29505).
Step 2: Adenylyl sulfate <=> 3'-Phosphoadenylyl sulfate. ATP + Adenylyl sulfate <=> ADP + 3'-Phosphoadenylyl sulfate (R00509, EC 2.7.1.25). Catalysed by adenylylsulfate kinase: cysC (BJG93_09885); bifunctional enzyme CysN/CysC: cysN.
Step 3: 3'-Phosphoadenylyl sulfate <=> Sulfite. Thioredoxin + 3'-Phosphoadenylyl sulfate <=> Thioredoxin disulfide + Sulfite + Adenosine 3',5'-bisphosphate (R02021, EC 1.8.4.8). Catalysed by phosphoadenosine phosphosulfate reductase: BJG93_09260.
Step 4: Sulfite <=> Hydrogen sulfide. Hydrogen sulfide + 3 NADP+ + 3 H2O <=> Sulfite + 3 NADPH + 3 H+ (R00858, EC 1.8.1.2). Catalysed by sulfite reductase (NADPH) flavoprotein alpha-component: BJG93_04895; sulfite reductase (NADPH) hemoprotein beta-component: BJG93_09270.

[UDP-Glc biosynthesis, Glc => UDP-Glc (module M00549, complete in this genome)]
Step 1: alpha-D-Glucose <=> alpha-D-Glucose 6-phosphate. ATP + alpha-D-Glucose <=> ADP + alpha-D-Glucose 6-phosphate (R01786, EC 2.7.1.2). Catalysed by glucokinase: BJG93_09030. Alternatively: Polyphosphate + alpha-D-Glucose <=> Polyphosphate + alpha-D-Glucose 6-phosphate (R02189, EC 2.7.1.63). Catalysed by polyphosphate glucokinase: BJG93_21960.
Step 2: alpha-D-Glucose 6-phosphate <=> D-Glucose 1-phosphate. D-Glucose 1-phosphate <=> alpha-D-Glucose 6-phosphate (R00959, EC 5.4.2.2). Catalysed by phosphomannomutase / phosphoglucomutase: BJG93_09565.
Step 3: D-Glucose 1-phosphate <=> UDP-glucose. Reaction R00289 (galU), as in step 1 of module M00854.

[Glycine cleavage system (module M00621, complete in this genome)]
Step 1: Glycine + Lipoylprotein <=> [Protein]-S8-aminomethyldihydrolipoyllysine + CO2 (R03425, EC 1.4.4.2). Catalysed by glycine cleavage system P protein (glycine dehydrogenase): gcvP (BJG93_13070).
Step 2: [Protein]-S8-aminomethyldihydrolipoyllysine + Tetrahydrofolate <=> Dihydrolipoylprotein + 5,10-Methylenetetrahydrofolate + Ammonia (R04125, EC 2.1.2.10). Catalysed by glycine cleavage system T protein (aminomethyltransferase): gcvT (BJG93_13080).
Step 3: Dihydrolipoylprotein <=> Lipoylprotein. Dihydrolipoylprotein + NAD+ <=> Lipoylprotein + NADH + H+ (R03815, EC 1.8.1.4). Catalysed by dihydrolipoyl dehydrogenase: lpdA.
Step 4: From the substrate of step 2: Glycine + Tetrahydrofolate <=> Ammonia + 5,10-Methylenetetrahydrofolate. Glycine + Tetrahydrofolate + NAD+ <=> 5,10-Methylenetetrahydrofolate + Ammonia + CO2 + NADH + H+ (R01221, EC 1.4.1.27). Catalysed by glycine cleavage system P protein (glycine dehydrogenase): gcvP; dihydrolipoyl dehydrogenase: lpdA; glycine cleavage system T protein (aminomethyltransferase): gcvT; glycine cleavage system H protein: gcvH (BJG93_13075).

[Catechol ortho-cleavage, catechol => 3-oxoadipate (module M00568, complete in this genome)]
Step 1: Catechol <=> cis,cis-Muconate. Catechol + Oxygen <=> cis,cis-Muconate (R00817, EC 1.13.11.1). Catalysed by catechol 1,2-dioxygenase: catA (BJG93_00455).
Step 2: cis,cis-Muconate <=> (S)-5-Oxo-2,5-dihydrofuran-2-acetate (R06989, EC 5.5.1.1). Catalysed by muconate cycloisomerase: BJG93_00445, BJG93_34195.
Step 3: (S)-5-Oxo-2,5-dihydrofuran-2-acetate <=> 2-Oxo-2,3-dihydrofuran-5-acetate (R06990, EC 5.3.3.4). Catalysed by muconolactone D-isomerase: catC (BJG93_00450).
Step 4: 2-Oxo-2,3-dihydrofuran-5-acetate <=> 3-Oxoadipate. 2-Oxo-2,3-dihydrofuran-5-acetate + H2O <=> 3-Oxoadipate (R02991, EC 3.1.1.24). Catalysed by 3-oxoadipate enol-lactonase: BJG93_11520, pcaD (BJG93_23345), BJG93_28640.

[Leucine biosynthesis, 2-oxoisovalerate => 2-oxoisocaproate (module M00432, complete in this genome)]
Step 1: 3-Methyl-2-oxobutanoic acid + Acetyl-CoA <=> alpha-Isopropylmalate. alpha-Isopropylmalate + CoA <=> Acetyl-CoA + 3-Methyl-2-oxobutanoic acid + H2O (R01213, EC 2.3.3.13). Catalysed by 2-isopropylmalate synthase: leuA (BJG93_02505), BJG93_07925.
Step 2: alpha-Isopropylmalate => (2R,3S)-3-Isopropylmalate. alpha-Isopropylmalate <=> 2-Isopropylmaleate + H2O (R03968, EC 4.2.1.33). Catalysed by 3-isopropylmalate/(R)-2-methylmalate dehydratase large subunit: leuC (BJG93_21040), BJG93_24555; 3-isopropylmalate/(R)-2-methylmalate dehydratase small subunit: leuD (BJG93_21030). Then: (2R,3S)-3-Isopropylmalate <=> 2-Isopropylmaleate + H2O (R04001, EC 4.2.1.33). Catalysed by 3-isopropylmalate/(R)-2-methylmalate dehydratase large subunit: leuC, BJG93_24555; 3-isopropylmalate/(R)-2-methylmalate dehydratase small subunit: leuD.
Step 3: (2R,3S)-3-Isopropylmalate <=> 4-Methyl-2-oxopentanoate. (2R,3S)-3-Isopropylmalate + NAD+ <=> (2S)-2-Isopropyl-3-oxosuccinate + NADH + H+ (R04426, EC 1.1.1.85). Catalysed by 3-isopropylmalate dehydrogenase: leuB (BJG93_21025). Then: 4-Methyl-2-oxopentanoate + CO2 <=> (2S)-2-Isopropyl-3-oxosuccinate (R01652). Non-enzymatic.

[Fatty acid biosynthesis, initiation (module M00082, complete in this genome)]
Step 1: Acetyl-CoA <=> Malonyl-CoA. ATP + Acetyl-CoA + HCO3- <=> ADP + Orthophosphate + Malonyl-CoA (R00742, EC 6.4.1.2). Catalysed by acetyl-CoA carboxylase, biotin carboxylase subunit: accC (BJG93_15220); acetyl-CoA carboxylase carboxyl transferase subunit alpha: BJG93_03290; acetyl-CoA carboxylase carboxyl transferase subunit beta: accD (BJG93_20985); acetyl-CoA carboxylase biotin carboxyl carrier protein: accB (BJG93_15225).
Step 2: Malonyl-CoA <=> Malonyl-[acyl-carrier protein]. Malonyl-CoA + Acyl-carrier protein <=> CoA + Malonyl-[acyl-carrier protein] (R01626, EC 2.3.1.39). Catalysed by [acyl-carrier-protein] S-malonyltransferase: fabD (BJG93_01620).
Step 3: From the substrate of step 1: Acetyl-CoA <=> Acetyl-[acyl-carrier protein]. Reaction R01624. No gene is listed for this step.
Step 4: Acetyl-[acyl-carrier protein] + Malonyl-[acyl-carrier protein] <=> Acetoacetyl-[acp]. Reaction R04355 (BJG93_00975, BJG93_00995, BJG93_00990, fabF), as in step 1 of module M00083.
- Alternative to steps 3-4: Acetyl-CoA + Malonyl-[acyl-carrier protein] <=> Acetoacetyl-[acp]. Acetyl-CoA + Malonyl-[acyl-carrier protein] <=> Acetoacetyl-[acp] + CoA + CO2 (R10707, EC 2.3.1.180). Catalysed by 3-oxoacyl-[acyl-carrier-protein] synthase III: BJG93_01615.

[dTDP-L-Rha biosynthesis, Glc-1P => dTDP-L-Rha (module M00793, complete in this genome)]
Step 1: D-Glucose 1-phosphate <=> dTDP-glucose. dTTP + D-Glucose 1-phosphate <=> Diphosphate + dTDP-glucose (R02328, EC 2.7.7.24). Catalysed by glucose-1-phosphate thymidylyltransferase: rfbA (BJG93_09815).
Step 2: dTDP-glucose <=> dTDP-4-oxo-6-deoxy-D-glucose. dTDP-glucose <=> dTDP-4-oxo-6-deoxy-D-glucose + H2O (R06513, EC 4.2.1.46). Catalysed by dTDP-glucose 4,6-dehydratase: rfbB (BJG93_09820).
Step 3: dTDP-4-oxo-6-deoxy-D-glucose <=> dTDP-4-dehydro-beta-L-rhamnose (R06514, EC 5.1.3.13). Catalysed by dTDP-4-dehydrorhamnose 3,5-epimerase: rfbC (BJG93_07400), rfbC (BJG93_09810), rfbC (BJG93_34080).
Step 4: dTDP-4-dehydro-beta-L-rhamnose <=> dTDP-L-rhamnose. dTDP-L-rhamnose + NADP+ <=> dTDP-4-dehydro-beta-L-rhamnose + NADPH + H+ (R02777, EC 1.1.1.133). Catalysed by dTDP-4-dehydrorhamnose reductase: BJG93_07655, rfbD (BJG93_09805).

[Lipoic acid biosynthesis, plants and bacteria, octanoyl-ACP => dihydrolipoyl-E2/H (module M00881, complete in this genome)]
Step 1: Octanoyl-[acp] <=> [Lipoyl-carrier protein E2]-N6-octanoyl-L-lysine. Octanoyl-[acp] + Lipoyl-carrier protein E2 <=> [Lipoyl-carrier protein E2]-N6-octanoyl-L-lysine + Acyl-carrier protein (R12427, EC 2.3.1.181). Catalysed by lipoyl(octanoyl) transferase: lipB (BJG93_11400).
Step 2: [Lipoyl-carrier protein E2]-N6-octanoyl-L-lysine <=> Enzyme N6-(dihydrolipoyl)lysine. [Lipoyl-carrier protein E2]-N6-octanoyl-L-lysine + [Fe-S] cluster scaffold protein carrying a [4Fe-4S]2+ cluster + 2 S-Adenosyl-L-methionine + 2 Reduced [2Fe-2S] ferredoxin + 8 H+ <=> Enzyme N6-(dihydrolipoyl)lysine + [Fe-S] cluster scaffold protein + 2 Hydrogen sulfide + 4 Fe2+ + 2 L-Methionine + 2 5'-Deoxyadenosine + 2 Oxidized [2Fe-2S] ferredoxin (R12423, EC 2.8.1.8). Catalysed by lipoyl synthase: lipA (BJG93_11395).
Step 3: From the substrate of step 1: Octanoyl-[acp] <=> [Glycine cleavage system H]-N6-octanoyl-L-lysine. Octanoyl-[acp] + Glycine cleavage system H <=> [Glycine cleavage system H]-N6-octanoyl-L-lysine + Acyl-carrier protein (R12428, EC 2.3.1.181). Catalysed by lipoyl(octanoyl) transferase: lipB.
Step 4: [Glycine cleavage system H]-N6-octanoyl-L-lysine <=> Dihydrolipoylprotein. [Glycine cleavage system H]-N6-octanoyl-L-lysine + [Fe-S] cluster scaffold protein carrying a [4Fe-4S]2+ cluster + 2 S-Adenosyl-L-methionine + 2 Reduced [2Fe-2S] ferredoxin + 8 H+ <=> Dihydrolipoylprotein + [Fe-S] cluster scaffold protein + 2 Hydrogen sulfide + 4 Fe2+ + 2 L-Methionine + 2 5'-Deoxyadenosine + 2 Oxidized [2Fe-2S] ferredoxin (R12424, EC 2.8.1.8). Catalysed by lipoyl synthase: lipA.

[Hydroxyproline degradation, trans-4-hydroxy-L-proline => 2-oxoglutarate (module M00948, complete in this genome)]
Step 1: Hydroxyproline <=> cis-4-Hydroxy-D-proline (R03296, EC 5.1.1.8). Catalysed by 4-hydroxyproline epimerase: BJG93_24055.
Step 2: cis-4-Hydroxy-D-proline <=> 1-Pyrroline-4-hydroxy-2-carboxylate. cis-4-Hydroxy-D-proline + Acceptor <=> 1-Pyrroline-4-hydroxy-2-carboxylate + Reduced acceptor (R11428, EC 1.5.99.-). Catalysed by D-hydroxyproline dehydrogenase subunit beta: BJG93_24060; D-hydroxyproline dehydrogenase subunit alpha: BJG93_24070; D-hydroxyproline dehydrogenase subunit gamma: BJG93_24065, BJG93_34220.
Step 3: 1-Pyrroline-4-hydroxy-2-carboxylate <=> 2,5-Dioxopentanoate. 1-Pyrroline-4-hydroxy-2-carboxylate + H2O <=> 2,5-Dioxopentanoate + Ammonia (R02280, EC 3.5.4.22). Catalysed by 1-pyrroline-4-hydroxy-2-carboxylate deaminase: BJG93_21930.
Step 4: 2,5-Dioxopentanoate <=> 2-Oxoglutarate. 2,5-Dioxopentanoate + NADP+ + H2O <=> 2-Oxoglutarate + NADPH + H+ (R00264, EC 1.2.1.26, 1.2.1.3). Catalysed by aldehyde dehydrogenase (NAD+): BJG93_08780, BJG93_18705, BJG93_28860, BJG93_33745; 2,5-dioxopentanoate dehydrogenase: BJG93_17105.

[Guanine ribonucleotide degradation, GMP => Urate (module M00959, complete in this genome)]
Step 1: GMP <=> Guanosine. GMP + H2O <=> Guanosine + Orthophosphate (R01227, EC 3.1.3.5). Catalysed by 5'-nucleotidase: BJG93_00635, BJG93_10830; 5'/3'-nucleotidase: surE.
Step 2: Guanosine <=> Guanine. Guanosine + Orthophosphate <=> Guanine + alpha-D-Ribose 1-phosphate (R02147, EC 2.4.2.1). Catalysed by purine-nucleoside/S-methyl-5'-thioadenosine phosphorylase / adenosine deaminase: pgeF; purine/pyrimidine-nucleoside phosphorylase: BJG93_24430.
Step 3: Guanine <=> Xanthine. Guanine + H2O <=> Xanthine + Ammonia (R01676, EC 3.5.4.3). Catalysed by guanine deaminase: guaD (BJG93_01015).
Step 4: Xanthine <=> Urate. Reaction R02103 (BJG93_18635, BJG93_26565, BJG93_18630, BJG93_26560, xdhA, xdhB, BJG93_18625, BJG93_26555), as in step 7 of module M00958.

[Ectoine degradation, ectoine => aspartate (module M00919, complete in this genome)]
Step 1: Ectoine <=> N(alpha)-Acetyl-L-2,4-diaminobutyrate. Ectoine + H2O <=> N(alpha)-Acetyl-L-2,4-diaminobutyrate (R09800, EC 3.5.4.44). Catalysed by ectoine hydrolase: doeA (BJG93_22495).
Step 2: N(alpha)-Acetyl-L-2,4-diaminobutyrate <=> L-2,4-Diaminobutanoate. N(alpha)-Acetyl-L-2,4-diaminobutyrate + H2O <=> L-2,4-Diaminobutanoate + Acetate (R09801, EC 3.5.1.125). Catalysed by N2-acetyl-L-2,4-diaminobutanoate deacetylase: doeB (BJG93_22455).
Step 3: L-2,4-Diaminobutanoate <=> L-Aspartate 4-semialdehyde. L-Glutamate + L-Aspartate 4-semialdehyde <=> 2-Oxoglutarate + L-2,4-Diaminobutanoate (R06977, EC 2.6.1.76). Catalysed by L-2,4-diaminobutyrate transaminase: BJG93_22470.
Step 4: L-Aspartate 4-semialdehyde <=> L-Aspartate. L-Aspartate 4-semialdehyde + NAD+ + H2O <=> L-Aspartate + NADH + H+ (R09805, EC 1.2.1.-). Catalysed by aspartate-semialdehyde dehydrogenase: BJG93_22465.

[UDP-MurNAc biosynthesis, anhMurNAc => UDP-MurNAc (module M00996, complete in this genome)]
Step 1: 1,6-Anhydro-N-acetyl-beta-muramate <=> N-Acetylmuramic acid 6-phosphate. ATP + 1,6-Anhydro-N-acetyl-beta-muramate + H2O <=> ADP + N-Acetylmuramic acid 6-phosphate (R12755, EC 2.7.1.170). Catalysed by anhydro-N-acetylmuramic acid kinase: BJG93_15555.
Step 2: N-Acetylmuramic acid 6-phosphate <=> N-Acetylmuramate. N-Acetylmuramic acid 6-phosphate + H2O <=> N-Acetylmuramate + Orthophosphate (R11785, EC 3.1.3.105). Catalysed by N-acetyl-D-muramate 6-phosphate phosphatase: gph (BJG93_01130).
Step 3: N-Acetylmuramate <=> N-Acetylmuramic acid alpha-1-phosphate. N-Acetylmuramate + ATP <=> N-Acetylmuramic acid alpha-1-phosphate + ADP (R11024, EC 2.7.1.221). Catalysed by N-acetylmuramate 1-kinase: BJG93_10695.
Step 4: N-Acetylmuramic acid alpha-1-phosphate <=> UDP-N-acetylmuramate. N-Acetylmuramic acid alpha-1-phosphate + UTP <=> UDP-N-acetylmuramate + Diphosphate (R11025, EC 2.7.7.99). Catalysed by N-acetyl-alpha-D-muramate 1-phosphate uridylyltransferase: BJG93_10700.

[Serine biosynthesis, glycerate-3P => serine (module M00020, complete in this genome)]
Step 1: 3-Phospho-D-glycerate <=> 3-Phosphonooxypyruvate. 3-Phospho-D-glycerate + NAD+ <=> 3-Phosphonooxypyruvate + NADH + H+ (R01513, EC 1.1.1.95). Catalysed by D-3-phosphoglycerate dehydrogenase / 2-oxoglutarate reductase: BJG93_12440.
Step 2: 3-Phosphonooxypyruvate <=> O-Phospho-L-serine. O-Phospho-L-serine + 2-Oxoglutarate <=> 3-Phosphonooxypyruvate + L-Glutamate (R04173, EC 2.6.1.52). Catalysed by phosphoserine aminotransferase: serC (BJG93_01155), serC (BJG93_24160).
Step 3: O-Phospho-L-serine <=> L-Serine. O-Phospho-L-serine + H2O <=> L-Serine + Orthophosphate (R00582, EC 3.1.3.3). Catalysed by phosphoserine phosphatase: serB (BJG93_05720).

[Phenylalanine biosynthesis, chorismate => phenylpyruvate => phenylalanine (module M00024, complete in this genome)]
Step 1: Chorismate <=> Prephenate (R01715, EC 5.4.99.5). Catalysed by chorismate mutase: BJG93_00880; chorismate mutase / prephenate dehydratase: pheA (BJG93_01160).
Step 2: Prephenate <=> Phenylpyruvate. Prephenate <=> Phenylpyruvate + H2O + CO2 (R01373, EC 4.2.1.51, 4.2.1.91). Catalysed by cyclohexadienyl dehydratase: BJG93_13020; chorismate mutase / prephenate dehydratase: pheA.
Step 3: Phenylpyruvate <=> L-Phenylalanine. L-Phenylalanine + 2-Oxoglutarate <=> Phenylpyruvate + L-Glutamate (R00694, EC 2.6.1.57, 2.6.1.9). Catalysed by histidinol-phosphate aminotransferase: hisC; aromatic-amino-acid transaminase: BJG93_07610, BJG93_26265.

[Proline biosynthesis, glutamate => proline (module M00015, complete in this genome)]
Step 1: L-Glutamate <=> L-Glutamyl 5-phosphate. ATP + L-Glutamate <=> ADP + L-Glutamyl 5-phosphate (R00239, EC 2.7.2.11). Catalysed by glutamate 5-kinase: proB (BJG93_15125).
Step 2: L-Glutamyl 5-phosphate <=> L-Glutamate 5-semialdehyde. L-Glutamate 5-semialdehyde + Orthophosphate + NADP+ <=> L-Glutamyl 5-phosphate + NADPH + H+ (R03313, EC 1.2.1.41). Catalysed by glutamate-5-semialdehyde dehydrogenase: BJG93_15445.
Step 3: L-Glutamate 5-semialdehyde <=> (S)-1-Pyrroline-5-carboxylate. L-Glutamate 5-semialdehyde <=> (S)-1-Pyrroline-5-carboxylate + H2O (R03314). Non-enzymatic.
Step 4: (S)-1-Pyrroline-5-carboxylate <=> L-Proline. L-Proline + NADP+ <=> (S)-1-Pyrroline-5-carboxylate + NADPH + H+ (R01251, EC 1.5.1.2). Catalysed by pyrroline-5-carboxylate reductase: BJG93_10475.

[Phosphatidylethanolamine (PE) biosynthesis, PA => PS => PE (module M00093, complete in this genome)]
Step 1: Phosphatidate <=> CDP-diacylglycerol. CTP + Phosphatidate <=> Diphosphate + CDP-diacylglycerol (R01799, EC 2.7.7.41). Catalysed by phosphatidate cytidylyltransferase: BJG93_03605.
Step 2: CDP-diacylglycerol <=> Phosphatidylserine. CDP-diacylglycerol + L-Serine <=> CMP + Phosphatidylserine (R01800, EC 2.7.8.8). Catalysed by CDP-diacylglycerol---serine O-phosphatidyltransferase: pssA (BJG93_07930).
Step 3: Phosphatidylserine <=> Phosphatidylethanolamine. Phosphatidylserine <=> Phosphatidylethanolamine + CO2 (R02055, EC 4.1.1.65). Catalysed by phosphatidylserine decarboxylase: BJG93_07935.

[Arginine biosynthesis, ornithine => arginine (module M00844, complete in this genome)]
Step 1: Carbamoyl phosphate + L-Ornithine <=> L-Citrulline. Carbamoyl phosphate + L-Ornithine <=> Orthophosphate + L-Citrulline (R01398, EC 2.1.3.3). Catalysed by ornithine carbamoyltransferase: argF (BJG93_16295).
Step 2: L-Citrulline + L-Aspartate <=> N-(L-Arginino)succinate. ATP + L-Citrulline + L-Aspartate <=> AMP + Diphosphate + N-(L-Arginino)succinate (R01954, EC 6.3.4.5). Catalysed by argininosuccinate synthase: argG (BJG93_04375).
Step 3: N-(L-Arginino)succinate <=> L-Arginine + Fumarate. N-(L-Arginino)succinate <=> Fumarate + L-Arginine (R01086, EC 4.3.2.1). Catalysed by argininosuccinate lyase: argH (BJG93_08880).

[GDP-Man biosynthesis, Fru-6P => GDP-Man (module M01000, complete in this genome)]
Step 1: D-Fructose 6-phosphate <=> D-Mannose 6-phosphate. D-Mannose 6-phosphate <=> D-Fructose 6-phosphate (R00772, EC 5.3.1.8). Catalysed by mannose-1-phosphate guanylyltransferase / mannose-6-phosphate isomerase: BJG93_05075, BJG93_06365, BJG93_09800, BJG93_09930, BJG93_19025, BJG93_26980.
Step 2: D-Mannose 6-phosphate <=> D-Mannose 1-phosphate (R01818, EC 5.4.2.8). Catalysed by phosphomannomutase / phosphoglucomutase: BJG93_09565.
Step 3: D-Mannose 1-phosphate <=> GDP-mannose. GTP + D-Mannose 1-phosphate <=> Diphosphate + GDP-mannose (R00885, EC 2.7.7.13). Catalysed by mannose-1-phosphate guanylyltransferase / mannose-6-phosphate isomerase: BJG93_05075, BJG93_06365, BJG93_09800, BJG93_09930, BJG93_19025, BJG93_26980.

[GDP-6-deoxy-Tal biosynthesis, GDP-Man => GDP-6-deoxy-Tal (module M01019, complete in this genome)]
Step 1: GDP-mannose <=> GDP-4-dehydro-6-deoxy-D-mannose. GDP-mannose <=> GDP-4-dehydro-6-deoxy-D-mannose + H2O (R00888, EC 4.2.1.47). Catalysed by GDPmannose 4,6-dehydratase: gmd (BJG93_05000), gmd (BJG93_27060).
Step 2: GDP-4-dehydro-6-deoxy-D-mannose <=> GDP-6-deoxy-D-talose. GDP-6-deoxy-D-talose + NAD+ <=> GDP-4-dehydro-6-deoxy-D-mannose + NADH + H+ (R03396, EC 1.1.1.135). Catalysed by GDP-6-deoxy-D-talose 4-dehydrogenase: BJG93_09825. Alternatively: GDP-6-deoxy-D-talose + NADP+ <=> GDP-4-dehydro-6-deoxy-D-mannose + NADPH + H+ (R03398, EC 1.1.1.135). Catalysed by GDP-6-deoxy-D-talose 4-dehydrogenase: BJG93_09825.

[Glutathione biosynthesis, glutamate => glutathione (module M00118, complete in this genome)]
Step 1: L-Glutamate <=> gamma-L-Glutamyl-L-cysteine. ATP + L-Glutamate + L-Cysteine <=> ADP + Orthophosphate + gamma-L-Glutamyl-L-cysteine (R00894, EC 6.3.2.2). Catalysed by glutamate---cysteine ligase: gshA (BJG93_11340), gshA (BJG93_12715); glutamate---cysteine ligase / carboxylate-amine ligase: BJG93_12830.
Step 2: gamma-L-Glutamyl-L-cysteine <=> Glutathione. ATP + gamma-L-Glutamyl-L-cysteine + Glycine <=> ADP + Orthophosphate + Glutathione (R00497, EC 6.3.2.3). Catalysed by glutathione synthase: gshB (BJG93_11335).

[Phosphate acetyltransferase-acetate kinase pathway, acetyl-CoA => acetate (module M00579, complete in this genome)]
Step 1: Acetyl-CoA <=> Acetyl phosphate. Acetyl-CoA + Orthophosphate <=> CoA + Acetyl phosphate (R00230, EC 2.3.1.8). Catalysed by phosphate acetyltransferase: BJG93_19715.
Step 2: Acetyl phosphate <=> Acetate. ATP + Acetate <=> ADP + Acetyl phosphate (R00315, EC 2.7.2.1). Catalysed by acetate kinase: BJG93_19710, BJG93_26670.

[Proline degradation, proline => glutamate (module M00970, complete in this genome)]
Step 1: L-Proline <=> (S)-1-Pyrroline-5-carboxylate. L-Proline + Quinone <=> (S)-1-Pyrroline-5-carboxylate + Hydroquinone (R01253, EC 1.5.5.2). Catalysed by RHH-type transcriptional regulator, proline utilization regulon repressor / proline dehydrogenase / delta 1-pyrroline-5-carboxylate dehydrogenase: putA (BJG93_13045).
Step 2: (S)-1-Pyrroline-5-carboxylate <=> L-Glutamate 5-semialdehyde. L-Glutamate 5-semialdehyde <=> (S)-1-Pyrroline-5-carboxylate + H2O (R03314). Non-enzymatic.
Step 3: L-Glutamate 5-semialdehyde <=> L-Glutamate. L-Glutamate 5-semialdehyde + NADP+ + H2O <=> L-Glutamate + NADPH + H+ (R13148, EC 1.2.1.88). Catalysed by RHH-type transcriptional regulator, proline utilization regulon repressor / proline dehydrogenase / delta 1-pyrroline-5-carboxylate dehydrogenase: putA.

[Dimethylsulfoniopropionate (DMSP) degradation, cleavage pathway, DMSP => acetyl-CoA (module M00991, complete in this genome)]
Step 1: S,S-Dimethyl-beta-propiothetin <=> Dimethyl sulfide + 3-Hydroxypropanoate. Reaction R13452. No gene is listed for this step.
Step 2: 3-Hydroxypropanoate <=> 3-Oxopropanoate. Reaction R13457. No gene is listed for this step.
Step 3: 3-Oxopropanoate <=> Acetyl-CoA. 3-Oxopropanoate + CoA + NAD+ <=> Acetyl-CoA + CO2 + NADH + H+ (R00705, EC 1.2.1.18, 1.2.1.27). Catalysed by malonate-semialdehyde dehydrogenase (acetylating) / methylmalonate-semialdehyde dehydrogenase: BJG93_08165, BJG93_12890, BJG93_25745. Alternatively: 3-Oxopropanoate + CoA + NADP+ <=> Acetyl-CoA + CO2 + NADPH + H+ (R00706, EC 1.2.1.18). Catalysed by malonate-semialdehyde dehydrogenase (acetylating) / methylmalonate-semialdehyde dehydrogenase: BJG93_08165, BJG93_12890, BJG93_25745.

[UDP-Galf biosynthesis, UDP-Glc => UDP-Galf (module M01004, complete in this genome)]
Step 1: UDP-glucose <=> UDP-alpha-D-galactose (R00291, EC 5.1.3.2). Catalysed by UDP-glucose 4-epimerase: galE (BJG93_09585).
Step 2: UDP-alpha-D-galactose <=> UDP-alpha-D-galactofuranose (R00505, EC 5.4.99.9). Catalysed by UDP-galactopyranose mutase: glf (BJG93_30005).

[Cobalamin biosynthesis, anaerobic, uroporphyrinogen III => sirohydrochlorin => cobyrinate a,c-diamide (module M00924, partly present)]
Step 1: Uroporphyrinogen III <=> Precorrin 2. 2 S-Adenosyl-L-methionine + Uroporphyrinogen III <=> 2 S-Adenosyl-L-homocysteine + Precorrin 2 (R03194, EC 2.1.1.107). Catalysed by uroporphyrin-III C-methyltransferase: cobA (BJG93_04915), cobA (BJG93_09245), cobA (BJG93_27180); uroporphyrinogen III methyltransferase / synthase: hemDX.
Step 2: Precorrin 2 <=> Sirohydrochlorin. Reaction R03947. No gene is listed for this step.
Step 3: Sirohydrochlorin <=> Cobalt-sirohydrochlorin. Sirohydrochlorin + Cobalt ion <=> Cobalt-sirohydrochlorin + 2 H+ (R05807, EC 4.99.1.3). Catalysed by sirohydrochlorin cobaltochelatase: BJG93_09240.
Step 4: Cobalt-sirohydrochlorin <=> Cobalt-factor III. Cobalt-sirohydrochlorin + S-Adenosyl-L-methionine <=> Cobalt-factor III + S-Adenosyl-L-homocysteine (R05808, EC 2.1.1.151). Catalysed by precorrin-2/cobalt-factor-2 C20-methyltransferase: BJG93_26315.
Step 5: Cobalt-factor III <=> Cobalt-precorrin 4. S-Adenosyl-L-methionine + Cobalt-factor III + Reduced acceptor <=> S-Adenosyl-L-homocysteine + Cobalt-precorrin 4 + Acceptor (R11580, EC 2.1.1.272). Catalysed by cobalt-precorrin 5A hydrolase / cobalt-factor III methyltransferase / precorrin-3B C17-methyltransferase: cobJ (BJG93_26310).
Step 6: Cobalt-precorrin 4 <=> Cobalt-precorrin 5A. Cobalt-precorrin 4 + S-Adenosyl-L-methionine <=> Cobalt-precorrin 5A + S-Adenosyl-L-homocysteine (R05810, EC 2.1.1.271). Catalysed by precorrin-4/cobalt-precorrin-4 C11-methyltransferase: cobM (BJG93_26350).
Step 7: Cobalt-precorrin 5A <=> Cobalt-precorrin 5B. Cobalt-precorrin 5A + H2O <=> Cobalt-precorrin 5B + Acetaldehyde (R07772, EC 3.7.1.12). Catalysed by cobalt-precorrin 5A hydrolase / cobalt-factor III methyltransferase / precorrin-3B C17-methyltransferase: cobJ.
Step 8: Cobalt-precorrin 5B <=> Cobalt-precorrin 6. Cobalt-precorrin 5B + S-Adenosyl-L-methionine <=> Cobalt-precorrin 6 + S-Adenosyl-L-homocysteine (R07773, EC 2.1.1.195). Catalysed by cobalt-precorrin-5B (C1)-methyltransferase: BJG93_26340.
Step 9: Cobalt-precorrin 6 <=> Cobalt-dihydro-precorrin 6. Cobalt-precorrin 6 + NADH + H+ <=> Cobalt-dihydro-precorrin 6 + NAD+ (R05812, EC 1.3.1.106). Catalysed by precorrin-6A/cobalt-precorrin-6A reductase: BJG93_26345.
Step 10: Cobalt-dihydro-precorrin 6 <=> Cobalt-precorrin 7. Cobalt-dihydro-precorrin 6 + S-Adenosyl-L-methionine <=> Cobalt-precorrin 7 + S-Adenosyl-L-homocysteine + CO2 (R07774, EC 2.1.1.196). Catalysed by precorrin-6B C5,15-methyltransferase / cobalt-precorrin-6B C5,C15-methyltransferase: BJG93_26335.
Step 11: Cobalt-precorrin 7 <=> Cobalt-precorrin 8. Cobalt-precorrin 7 + S-Adenosyl-L-methionine <=> Cobalt-precorrin 8 + S-Adenosyl-L-homocysteine (R07775, EC 2.1.1.289). Catalysed by precorrin-6B C5,15-methyltransferase / cobalt-precorrin-6B C5,C15-methyltransferase: BJG93_26335.
Step 12: Cobalt-precorrin 8 <=> Cobyrinate (R05814, EC 5.4.99.60). Catalysed by precorrin-8X/cobalt-precorrin-8 methylmutase: BJG93_26320.
Step 13: Cobyrinate <=> Cob(II)yrinate a,c diamide. Cobyrinate + 2 L-Glutamine + 2 ATP + 2 H2O <=> Cob(II)yrinate a,c diamide + 2 L-Glutamate + 2 ADP + 2 Orthophosphate (R05815, EC 6.3.5.11). Catalysed by cobyrinic acid a,c-diamide synthase: BJG93_27190.

[Photorespiration (module M00532, partly present)]
Step 1: D-Ribulose 1,5-bisphosphate <=> 2-Phosphoglycolate + 3-Phospho-D-glycerate. D-Ribulose 1,5-bisphosphate + Oxygen <=> 3-Phospho-D-glycerate + 2-Phosphoglycolate (R03140, EC 4.1.1.39). Catalysed by ribulose-bisphosphate carboxylase large chain: BJG93_19470; ribulose-bisphosphate carboxylase small chain: BJG93_19465.
Step 2: 2-Phosphoglycolate <=> Glycolate. 2-Phosphoglycolate + H2O <=> Glycolate + Orthophosphate (R01334, EC 3.1.3.18). Catalysed by phosphoglycolate phosphatase: BJG93_01575, BJG93_14855, gph (BJG93_19645).
Step 3: Glycolate + Oxygen <=> Glyoxylate + Hydrogen peroxide (R00475, EC 1.1.3.15). Catalysed by glycolate dehydrogenase FAD-linked subunit: BJG93_10455; glycolate dehydrogenase FAD-binding subunit: glcE (BJG93_10460); glycolate dehydrogenase iron-sulfur subunit: glcF (BJG93_10465).
Step 4: Hydrogen peroxide => Oxygen. 2 Hydrogen peroxide <=> Oxygen + 2 H2O (R00009, EC 1.11.1.6). Catalysed by catalase: BJG93_10490.
Step 5: From the product of step 3: Glyoxylate + L-Glutamate <=> 2-Oxoglutarate + Glycine. Glycine + 2-Oxoglutarate <=> Glyoxylate + L-Glutamate (R00372, EC 2.6.1.44, 2.6.1.-). Catalysed by alanine-glyoxylate transaminase / serine-glyoxylate transaminase / serine-pyruvate transaminase: BJG93_10130, BJG93_21300; 2-aminoadipate transaminase: BJG93_08535.
- Alternative to step 5: Glyoxylate <=> Glycine. L-Alanine + Glyoxylate <=> Pyruvate + Glycine (R00369, EC 2.6.1.44, 2.6.1.-). Catalysed by alanine-glyoxylate transaminase / serine-glyoxylate transaminase / serine-pyruvate transaminase: BJG93_10130, BJG93_21300; 2-aminoadipate transaminase: BJG93_08535.
Step 6: Glycine <=> L-Serine. Reaction R00945 (BJG93_10245, BJG93_26830), as in step 4 of module M00975.
Step 7: L-Serine + Glyoxylate <=> Hydroxypyruvate + Glycine (R00588, EC 2.6.1.45). Catalysed by alanine-glyoxylate transaminase / serine-glyoxylate transaminase / serine-pyruvate transaminase: BJG93_10130, BJG93_21300.
Step 8: Hydroxypyruvate <=> D-Glycerate. D-Glycerate + NAD+ <=> Hydroxypyruvate + NADH + H+ (R01388, EC 1.1.1.81). Catalysed by glyoxylate/hydroxypyruvate/2-ketogluconate reductase: BJG93_01535, BJG93_03990; glyoxylate/hydroxypyruvate reductase: BJG93_11655, BJG93_28845. Alternatively: D-Glycerate + NADP+ <=> Hydroxypyruvate + NADPH + H+ (R01392, EC 1.1.1.79, 1.1.1.81). Catalysed by glyoxylate/hydroxypyruvate/2-ketogluconate reductase: BJG93_01535, BJG93_03990; glyoxylate/hydroxypyruvate reductase: BJG93_11655, BJG93_28845.
Step 9: D-Glycerate <=> 3-Phospho-D-glycerate. Reaction R01514. No gene is listed for this step.
Step 10: From the product of step 7: Glycine <=> Ammonia. Reaction R01221 (gcvP, lpdA, gcvT, gcvH), as in step 4 of module M00621.

[Cobalamin biosynthesis, aerobic, uroporphyrinogen III => precorrin 2 => cobyrinate a,c-diamide (module M00925, partly present)]
Step 1: Uroporphyrinogen III <=> Precorrin 2. Reaction R03194 (cobA, hemDX), as in step 1 of module M00924.
Step 2: Precorrin 2 <=> Precorrin 3A. S-Adenosyl-L-methionine + Precorrin 2 <=> S-Adenosyl-L-homocysteine + Precorrin 3A + H+ (R03948, EC 2.1.1.130). Catalysed by precorrin-2/cobalt-factor-2 C20-methyltransferase: BJG93_26315.
Step 3: Precorrin 3A <=> Precorrin 3B. Precorrin 3A + Oxygen + NADH + H+ <=> Precorrin 3B + NAD+ + H2O (R05217, EC 1.14.13.83). Catalysed by precorrin-3B synthase: cobG (BJG93_26325).
Step 4: Precorrin 3B <=> Precorrin 4. S-Adenosyl-L-methionine + Precorrin 3B <=> S-Adenosyl-L-homocysteine + Precorrin 4 (R05180, EC 2.1.1.131). Catalysed by cobalt-precorrin 5A hydrolase / cobalt-factor III methyltransferase / precorrin-3B C17-methyltransferase: cobJ.
Step 5: Precorrin 4 <=> Precorrin 5. S-Adenosyl-L-methionine + Precorrin 4 <=> S-Adenosyl-L-homocysteine + Precorrin 5 (R05181, EC 2.1.1.133). Catalysed by precorrin-4/cobalt-precorrin-4 C11-methyltransferase: cobM.
Step 6: Precorrin 5 <=> Precorrin 6X. Reaction R05219. No gene is listed for this step.
Step 7: Precorrin 6X <=> Precorrin 6Y. Precorrin 6Y + NADP+ <=> Precorrin 6X + NADPH + H+ (R05150, EC 1.3.1.54). Catalysed by precorrin-6A/cobalt-precorrin-6A reductase: BJG93_26345.
Step 8: Precorrin 6Y <=> Precorrin 8X. 2 S-Adenosyl-L-methionine + Precorrin 6Y <=> 2 S-Adenosyl-L-homocysteine + Precorrin 8X + CO2 (R05149, EC 2.1.1.132). Catalysed by precorrin-6B C5,15-methyltransferase / cobalt-precorrin-6B C5,C15-methyltransferase: BJG93_26335.
